A KEGG organism pathway
Organism: Rhodoferax sp. WC2427 (Prokaryotes > Bacteria > Betaproteobacteria > Rhodoferax)
Derived from the reference map by orthology, which does not show that the pathway is active here.

Reaction sequence 1:
1. D-Fructose 6-phosphate => D-Glucosamine 6-phosphate. L-Glutamine + D-Fructose 6-phosphate <=> L-Glutamate + D-Glucosamine 6-phosphate (R00768, EC 2.6.1.16). Catalysed by glutamine---fructose-6-phosphate transaminase (isomerizing): AB3G31_14770, glmS (AB3G31_17910).
2. D-Glucosamine 6-phosphate => alpha-D-Glucosamine 1-phosphate. alpha-D-Glucosamine 1-phosphate <=> D-Glucosamine 6-phosphate (R02060, EC 5.4.2.10). Catalysed by phosphoglucosamine mutase: glmM (AB3G31_05265).
3. alpha-D-Glucosamine 1-phosphate => N-Acetyl-alpha-D-glucosamine 1-phosphate. Acetyl-CoA + alpha-D-Glucosamine 1-phosphate <=> CoA + N-Acetyl-alpha-D-glucosamine 1-phosphate (R05332, EC 2.3.1.157). Catalysed by bifunctional UDP-N-acetylglucosamine pyrophosphorylase / glucosamine-1-phosphate N-acetyltransferase: glmU (AB3G31_18600).
4. N-Acetyl-alpha-D-glucosamine 1-phosphate => UDP-N-acetyl-alpha-D-glucosamine. UTP + N-Acetyl-alpha-D-glucosamine 1-phosphate <=> Diphosphate + UDP-N-acetyl-alpha-D-glucosamine (R00416, EC 2.7.7.23). Catalysed by bifunctional UDP-N-acetylglucosamine pyrophosphorylase / glucosamine-1-phosphate N-acetyltransferase: glmU.
5. UDP-N-acetyl-alpha-D-glucosamine => UDP-N-acetyl-3-(1-carboxyvinyl)-D-glucosamine. Phosphoenolpyruvate + UDP-N-acetyl-alpha-D-glucosamine <=> UDP-N-acetyl-3-(1-carboxyvinyl)-D-glucosamine + Orthophosphate (R00660, EC 2.5.1.7). Catalysed by UDP-N-acetylglucosamine 1-carboxyvinyltransferase: murA (AB3G31_03495).
6. UDP-N-acetyl-3-(1-carboxyvinyl)-D-glucosamine => UDP-N-acetylmuramate. UDP-N-acetylmuramate + NAD+ <=> UDP-N-acetyl-3-(1-carboxyvinyl)-D-glucosamine + NADH + H+ (R03191, EC 1.3.1.98). Catalysed by UDP-N-acetylmuramate dehydrogenase: murB (AB3G31_04020). Alternatively: UDP-N-acetylmuramate + NADP+ <=> UDP-N-acetyl-3-(1-carboxyvinyl)-D-glucosamine + NADPH + H+ (R03192, EC 1.3.1.98). Catalysed by UDP-N-acetylmuramate dehydrogenase: murB.

Reaction sequence 2:
1. Sedoheptulose 7-phosphate <=> D-glycero-beta-D-manno-Heptose 7-phosphate (R05645, EC 5.3.1.28). Catalysed by D-sedoheptulose 7-phosphate isomerase: AB3G31_20865.
2. D-glycero-beta-D-manno-Heptose 7-phosphate => D-glycero-beta-D-manno-Heptose 1,7-bisphosphate. ATP + D-glycero-beta-D-manno-Heptose 7-phosphate <=> ADP + D-glycero-beta-D-manno-Heptose 1,7-bisphosphate (R05646, EC 2.7.1.167). Catalysed by D-glycero-beta-D-manno-heptose-7-phosphate kinase: rfaE1 (AB3G31_05520).
3. D-glycero-beta-D-manno-Heptose 1,7-bisphosphate => D-glycero-beta-D-manno-Heptose 1-phosphate. D-glycero-beta-D-manno-Heptose 1,7-bisphosphate + H2O <=> D-glycero-beta-D-manno-Heptose 1-phosphate + Orthophosphate (R05647, EC 3.1.3.82). Catalysed by D-glycero-D-manno-heptose 1,7-bisphosphate phosphatase: gmhB (AB3G31_19080).
4. D-glycero-beta-D-manno-Heptose 1-phosphate => ADP-D-glycero-beta-D-manno-heptose. ATP + D-glycero-beta-D-manno-Heptose 1-phosphate <=> Diphosphate + ADP-D-glycero-beta-D-manno-heptose (R05644, EC 2.7.7.70). Catalysed by D-glycero-beta-D-manno-heptose 1-phosphate adenylyltransferase: rfaE2 (AB3G31_00215).
5. ADP-D-glycero-beta-D-manno-heptose <=> ADP-L-glycero-beta-D-manno-heptose (R05176, EC 5.1.3.20). Catalysed by ADP-L-glycero-D-manno-heptose 6-epimerase: rfaD (AB3G31_05515).

Reaction sequence 3:
1. D-Ribulose 5-phosphate => D-Arabinose 5-phosphate. D-Arabinose 5-phosphate <=> D-Ribulose 5-phosphate (R01530, EC 5.3.1.13). Catalysed by arabinose-5-phosphate isomerase: AB3G31_22125.
2. D-Arabinose 5-phosphate => 3-Deoxy-D-manno-octulosonate 8-phosphate. 3-Deoxy-D-manno-octulosonate 8-phosphate + Orthophosphate <=> Phosphoenolpyruvate + D-Arabinose 5-phosphate + H2O (R03254, EC 2.5.1.55). Catalysed by 2-dehydro-3-deoxyphosphooctonate aldolase (KDO 8-P synthase): kdsA (AB3G31_13875).
3. 3-Deoxy-D-manno-octulosonate 8-phosphate => 3-Deoxy-D-manno-octulosonate. 3-Deoxy-D-manno-octulosonate 8-phosphate + H2O <=> 3-Deoxy-D-manno-octulosonate + Orthophosphate (R03350, EC 3.1.3.45). Catalysed by 3-deoxy-D-manno-octulosonate 8-phosphate phosphatase (KDO 8-P phosphatase): AB3G31_22120.
4. 3-Deoxy-D-manno-octulosonate => CMP-3-deoxy-D-manno-octulosonate. CTP + 3-Deoxy-D-manno-octulosonate <=> Diphosphate + CMP-3-deoxy-D-manno-octulosonate (R03351, EC 2.7.7.38). Catalysed by 3-deoxy-manno-octulosonate cytidylyltransferase (CMP-KDO synthetase): kdsB (AB3G31_14670).

Reaction sequence 4:
1. D-Glucose 1-phosphate => dTDP-glucose. dTTP + D-Glucose 1-phosphate <=> Diphosphate + dTDP-glucose (R02328, EC 2.7.7.24). Catalysed by glucose-1-phosphate thymidylyltransferase: rfbA (AB3G31_18510).
2. dTDP-glucose => dTDP-4-oxo-6-deoxy-D-glucose. dTDP-glucose <=> dTDP-4-oxo-6-deoxy-D-glucose + H2O (R06513, EC 4.2.1.46). Catalysed by dTDP-glucose 4,6-dehydratase: rfbB (AB3G31_18500).
3. dTDP-4-oxo-6-deoxy-D-glucose <=> dTDP-4-dehydro-beta-L-rhamnose (R06514, EC 5.1.3.13). Catalysed by dTDP-4-dehydrorhamnose 3,5-epimerase: rfbC (AB3G31_02435), rfbC (AB3G31_18515).
4. dTDP-4-dehydro-beta-L-rhamnose => dTDP-L-rhamnose. dTDP-L-rhamnose + NADP+ <=> dTDP-4-dehydro-beta-L-rhamnose + NADPH + H+ (R02777, EC 1.1.1.133). Catalysed by dTDP-4-dehydrorhamnose reductase: rfbD (AB3G31_18505).

Reaction sequence 5:
1. 1,6-Anhydro-N-acetyl-beta-muramate => N-Acetylmuramic acid 6-phosphate. ATP + 1,6-Anhydro-N-acetyl-beta-muramate + H2O <=> ADP + N-Acetylmuramic acid 6-phosphate (R12755, EC 2.7.1.170). Catalysed by anhydro-N-acetylmuramic acid kinase: AB3G31_18885.
2. N-Acetylmuramic acid 6-phosphate => N-Acetylmuramate. N-Acetylmuramic acid 6-phosphate + H2O <=> N-Acetylmuramate + Orthophosphate (R11785, EC 3.1.3.105). Catalysed by N-acetyl-D-muramate 6-phosphate phosphatase: AB3G31_05580.
3. N-Acetylmuramate => N-Acetylmuramic acid alpha-1-phosphate. N-Acetylmuramate + ATP <=> N-Acetylmuramic acid alpha-1-phosphate + ADP (R11024, EC 2.7.1.221). Catalysed by N-acetylmuramate 1-kinase: AB3G31_22060.
4. N-Acetylmuramic acid alpha-1-phosphate => UDP-N-acetylmuramate. N-Acetylmuramic acid alpha-1-phosphate + UTP <=> UDP-N-acetylmuramate + Diphosphate (R11025, EC 2.7.7.99). Catalysed by N-acetyl-alpha-D-muramate 1-phosphate uridylyltransferase: murU (AB3G31_22005).

Reaction sequence 6:
1. UDP-N-acetyl-alpha-D-glucosamine => UDP-2-acetamido-4-dehydro-2,6-dideoxyglucose. UDP-N-acetyl-alpha-D-glucosamine <=> UDP-2-acetamido-4-dehydro-2,6-dideoxyglucose + H2O (R10266, EC 4.2.1.135). Catalysed by UDP-N-acetylglucosamine 4,6-dehydratase: AB3G31_04580.
2. UDP-2-acetamido-4-dehydro-2,6-dideoxyglucose => UDP-2-acetamido-2,6-dideoxy-alpha-D-glucose. UDP-2-acetamido-4-dehydro-2,6-dideoxyglucose + NADPH + H+ <=> UDP-2-acetamido-2,6-dideoxy-alpha-D-glucose + NADP+ (R12556, EC 1.1.1.426). Catalysed by UDP-N-acetyl-alpha-D-quinovosamine dehydrogenase: AB3G31_04545. Alternatively: UDP-2-acetamido-4-dehydro-2,6-dideoxyglucose + NADH + H+ <=> UDP-2-acetamido-2,6-dideoxy-alpha-D-glucose + NAD+ (R12760, EC 1.1.1.426). Catalysed by UDP-N-acetyl-alpha-D-quinovosamine dehydrogenase: AB3G31_04545.

Reaction sequence 7:
1. D-Fructose 6-phosphate <=> D-Mannose 6-phosphate. D-Mannose 6-phosphate <=> D-Fructose 6-phosphate (R00772, EC 5.3.1.8). Catalysed by mannose-1-phosphate guanylyltransferase / mannose-6-phosphate isomerase: AB3G31_04390.
2. D-Mannose 6-phosphate <=> D-Mannose 1-phosphate (R01818, EC 5.4.2.8). Catalysed by phosphomannomutase: AB3G31_11650.
3. D-Mannose 1-phosphate => GDP-mannose. GTP + D-Mannose 1-phosphate <=> Diphosphate + GDP-mannose (R00885, EC 2.7.7.13). Catalysed by mannose-1-phosphate guanylyltransferase: AB3G31_10395; mannose-1-phosphate guanylyltransferase / mannose-6-phosphate isomerase: AB3G31_04390.

Reaction sequence 8 (genes listed for only part of it):
1. alpha-D-Glucose => alpha-D-Glucose 6-phosphate. ATP + alpha-D-Glucose <=> ADP + alpha-D-Glucose 6-phosphate (R01786, EC 2.7.1.2). Catalysed by glucokinase: AB3G31_18730.
2. alpha-D-Glucose 6-phosphate => D-Glucose 1-phosphate. D-Glucose 1-phosphate <=> alpha-D-Glucose 6-phosphate (R00959, EC 5.4.2.2). Catalysed by phosphoglucomutase: pgm (AB3G31_12065).
3. D-Glucose 1-phosphate => UDP-glucose. Reaction R00289. No gene is listed for this step.

Reaction sequence 9:
1. alpha-D-Galactose => alpha-D-Galactose 1-phosphate. ATP + alpha-D-Galactose <=> ADP + alpha-D-Galactose 1-phosphate (R01092, EC 2.7.1.6). Catalysed by galactokinase: galK (AB3G31_05455).
2. alpha-D-Galactose 1-phosphate => UDP-alpha-D-galactose. UDP-glucose + alpha-D-Galactose 1-phosphate <=> D-Glucose 1-phosphate + UDP-alpha-D-galactose (R00955, EC 2.7.7.12). Catalysed by UDPglucose--hexose-1-phosphate uridylyltransferase: AB3G31_05460.

Reaction sequence 10:
1. GDP-mannose => GDP-4-dehydro-6-deoxy-D-mannose. GDP-mannose <=> GDP-4-dehydro-6-deoxy-D-mannose + H2O (R00888, EC 4.2.1.47). Catalysed by GDPmannose 4,6-dehydratase: gmd (AB3G31_06810).
2. GDP-4-dehydro-6-deoxy-D-mannose => GDP-L-fucose. GDP-L-fucose + NADP+ <=> GDP-4-dehydro-6-deoxy-D-mannose + NADPH + H+ (R05692, EC 1.1.1.271). Catalysed by GDP-L-fucose synthase: AB3G31_06805.

Reaction sequence 11 (genes listed for only part of it):
1. D-Glucose 1-phosphate => CDP-glucose. CTP + D-Glucose 1-phosphate <=> Diphosphate + CDP-glucose (R00956, EC 2.7.7.33). Catalysed by glucose-1-phosphate cytidylyltransferase: rfbF (AB3G31_02425).
2. CDP-glucose => CDP-4-dehydro-6-deoxy-D-glucose. CDP-glucose <=> CDP-4-dehydro-6-deoxy-D-glucose + H2O (R02426, EC 4.2.1.45). Catalysed by CDP-glucose 4,6-dehydratase: rfbG (AB3G31_02430).
3. CDP-4-dehydro-6-deoxy-D-glucose => CDP-4-dehydro-3,6-dideoxy-D-glucose. CDP-4-dehydro-3,6-dideoxy-D-glucose + NAD+ + H2O <=> CDP-4-dehydro-6-deoxy-D-glucose + NADH + H+ (R03391, EC 1.17.1.1). Catalysed by CDP-4-dehydro-6-deoxyglucose reductase, E3: AB3G31_17070. Alternatively: CDP-4-dehydro-3,6-dideoxy-D-glucose + NADP+ + H2O <=> CDP-4-dehydro-6-deoxy-D-glucose + NADPH + H+ (R03392, EC 1.17.1.1). Catalysed by CDP-4-dehydro-6-deoxyglucose reductase, E3: AB3G31_17070.
4. CDP-4-dehydro-3,6-dideoxy-D-glucose => CDP-abequose. Reaction R08711. No gene is listed for this step.

Reaction sequence 12 (genes listed for only part of it):
1. Sedoheptulose 7-phosphate <=> D-glycero-alpha-D-manno-Heptose 7-phosphate (R09769, EC 5.3.1.28). Catalysed by D-sedoheptulose 7-phosphate isomerase: AB3G31_20865.
2. D-glycero-alpha-D-manno-Heptose 7-phosphate => D-glycero-alpha-D-manno-Heptose 1,7-bisphosphate. Reaction R09770. No gene is listed for this step.
3. D-glycero-alpha-D-manno-Heptose 1,7-bisphosphate => D-glycero-alpha-D-manno-Heptose 1-phosphate. D-glycero-alpha-D-manno-Heptose 1,7-bisphosphate + H2O <=> D-glycero-alpha-D-manno-Heptose 1-phosphate + Orthophosphate (R09771, EC 3.1.3.83). Catalysed by D-glycero-D-manno-heptose 1,7-bisphosphate phosphatase: gmhB.
4. D-glycero-alpha-D-manno-Heptose 1-phosphate => GDP-D-glycero-alpha-D-manno-heptose. Reaction R09772. No gene is listed for this step.

Reaction sequence 13 (genes listed for only part of it):
1. UDP-N-acetyl-alpha-D-glucosamine => UDP-N-acetyl-2-amino-2-deoxy-D-glucuronate. UDP-N-acetyl-alpha-D-glucosamine + 2 NAD+ + H2O <=> UDP-N-acetyl-2-amino-2-deoxy-D-glucuronate + 2 NADH + 2 H+ (R00421, EC 1.1.1.136). Catalysed by UDP-N-acetyl-D-glucosamine/UDP-N-acetyl-D-galactosamine dehydrogenase: AB3G31_17015.
2. UDP-N-acetyl-2-amino-2-deoxy-D-glucuronate <=> UDP-N-acetyl-D-galactosaminuronic acid. Reaction R08706. No gene is listed for this step.
3. From the substrate of step 1: UDP-N-acetyl-alpha-D-glucosamine <=> UDP-N-acetyl-D-galactosamine. Reaction R00418. No gene is listed for this step.
4. UDP-N-acetyl-D-galactosamine => UDP-N-acetyl-D-galactosaminuronic acid. UDP-N-acetyl-D-galactosamine + 2 NAD+ + H2O <=> UDP-N-acetyl-D-galactosaminuronic acid + 2 NADH + 2 H+ (R06894, EC 1.1.1.-). Catalysed by UDP-N-acetyl-D-glucosamine/UDP-N-acetyl-D-galactosamine dehydrogenase: AB3G31_17015.

Further reactions:
  dTDP-4-oxo-6-deoxy-D-glucose => dTDP-4-amino-4,6-dideoxy-D-glucose. dTDP-4-amino-4,6-dideoxy-D-glucose + 2-Oxoglutarate <=> dTDP-4-oxo-6-deoxy-D-glucose + L-Glutamate (R02773, EC 2.6.1.33). Catalysed by dTDP-4-amino-4,6-dideoxy-D-glucose transaminase: vioA (AB3G31_06830).
  GDP-4-amino-4,6-dideoxy-alpha-D-mannose => GDP-4-acetamido-4,6-dideoxy-alpha-D-mannose. Acetyl-CoA + GDP-4-amino-4,6-dideoxy-alpha-D-mannose <=> CoA + GDP-4-acetamido-4,6-dideoxy-alpha-D-mannose (R10514, EC 2.3.1.227). Catalysed by GDP-perosamine N-acetyltransferase: AB3G31_06825.
  UDP-glucuronate <=> UDP-D-galacturonate (R01385, EC 5.1.3.6). Catalysed by UDP-glucuronate 4-epimerase: AB3G31_05920.
  UDP-N-acetyl-alpha-D-glucosamine <=> UDP-N-acetyl-D-mannosamine (R00420, EC 5.1.3.14). Catalysed by UDP-N-acetylglucosamine 2-epimerase (non-hydrolysing): wecB (AB3G31_17040), wecB (AB3G31_21840).
  UDP-glucose <=> UDP-alpha-D-galactose (R00291, EC 5.1.3.2). Catalysed by UDP-glucose 4-epimerase: galE (AB3G31_03275), galE (AB3G31_05465).
  D-Glucose 1-phosphate => ADP-glucose. ATP + D-Glucose 1-phosphate <=> Diphosphate + ADP-glucose (R00948, EC 2.7.7.27). Catalysed by glucose-1-phosphate adenylyltransferase: glgC (AB3G31_11640).
  alpha-D-Glucose 6-phosphate <=> D-Fructose 6-phosphate (R13199, EC 5.3.1.9). Catalysed by glucose-6-phosphate isomerase: pgi (AB3G31_17455).
  N-Acetyl-D-glucosamine => N-Acetyl-alpha-D-glucosamine 1-phosphate. N-Acetyl-D-glucosamine + ATP <=> N-Acetyl-alpha-D-glucosamine 1-phosphate + ADP (R08968, EC 2.7.1.162, 2.7.1.-). Catalysed by N-acetylmuramate 1-kinase: AB3G31_22060.
  D-Fructose => D-Fructose 6-phosphate. ATP + D-Fructose <=> ADP + D-Fructose 6-phosphate (R00760, EC 2.7.1.4). Catalysed by fructokinase: AB3G31_06295.

Name of this pathway: Biosynthesis of nucleotide sugars - Rhodoferax sp. WC2427
KEGG pathway rhof01250
Class: Pathway map

Modules complete in this genome:
  CMP-KDO biosynthesis, ribulose-5P => CMP-KDO (M00063)
  ADP-LDmanHep biosynthesis, sedoheptulose-7P => ADP-LDmanHep (M00064)
  UDP-Glc biosynthesis, Glc => UDP-Glc (M00549)
  UDP-Gal biosynthesis, Gal => UDP-Gal (M00554)
  dTDP-L-Rha biosynthesis, Glc-1P => dTDP-L-Rha (M00793)
  UDP-GlcNAc biosynthesis, prokaryotes, Fru-6P => UDP-GlcNAc (M00909)
  UDP-MurNAc biosynthesis, Fru-6P => UDP-MurNAc (M00995)
  GDP-L-Fuc biosynthesis, GDP-Man => GDP-L-Fuc (M01016)
  UDP-QuiNAc biosynthesis, UDP-GlcNAc => UDP-QuiNAc (M01009)
  UDP-MurNAc biosynthesis, anhMurNAc => UDP-MurNAc (M00996)
  GDP-Man biosynthesis, Fru-6P => GDP-Man (M01000)
